One subsystem of Generated by homology with MetaCyc database (JunGeng/Microbiota-D3), a genome-scale metabolic model of Thomasclavelia ramosa DSM 1402: 3 reactions and 3 genes.

1. L-ornithine carbamoyltransferase;ornithine carbamoyltransferase, catabolic, EC 2.1.3.3
   carbamoyl phosphate + L-ornithine <-> L-citrulline + H+ + phosphate  (system)
   Genes: argF

2. arginosuccinate synthetase;argininosuccinate synthase, EC 6.3.4.5
   ATP + L-aspartate + L-citrulline -> AMP + L-arginino-succinate + diphosphate + H+  (system)
   Genes: I6I62_RS00970

3. argininosuccinate lyase;argininosuccinase, EC 4.3.2.1
   L-arginino-succinate <-> L-arginine + fumarate  (system)
   Genes: argH

Subsystem: urea cycle